119857.297 (emmamglass/PATHGENN): Thiamine metabolism
Organism: Francisella tularensis subsp. holarctica
8 reactions and 5 genes.
The model file names no subsystems; reactions are grouped by the subsystem or pathway that their identifiers have in BiGG, VMH, KEGG or MetaCyc, so a group may be only a fragment of its pathway.
Identifiers like ftl:FTL_1072 are KEGG genes, often of other species, which seem to stand in for this genome's matching genes.

1. 1-Deoxy-D-Xylulose-5-Phosphate Synthase (rxn27845_c), EC 2.2.1.7
   Pyruvate + H+ + Glyceraldehyde3-phosphate → CO2 + 1-deoxy-D-xylulose5-phosphate  (cytosol)
   Genes: ftl:FTL_1072

2. Hydroxyethylthiazole Kinase (rxn31983_c), EC 2.7.1.50
   4-Methyl-5--2-hydroxyethyl-thiazole + ATP ⇌ 4-Methyl-5--2-phosphoethyl-thiazole + ADP + H+  (cytosol)
   Genes: afl:Aflv_1345

3. ATP:4-amino-2-methyl-5-phosphomethylpyrimidine phosphotransferase (rxn03108_c), EC 2.7.4.7
   4-Amino-5-phosphomethyl-2-methylpyrimidine + ATP → ADP + 4-Amino-2-methyl-5-diphosphomethylpyrimidine  (cytosol)

4. Thiamine-Phosphate Diphosphorylase (rxn23042_c), EC 2.5.1.3
   4-Amino-2-methyl-5-diphosphomethylpyrimidine + 2-(2-Carboxy-4-methylthiazol-5-yl)ethyl phosphate + 2 H+ → CO2 + PPi + Thiamine phosphate  (cytosol)

5. Rxnqt-4191.D (rxn33098_c), EC 3.1.3.-, 3.1.3.100, 3.1.3.2
   Thiamine phosphate + H2O → Thiamin + Phosphate + H+  (cytosol)
   Genes: ftl:FTL_1580 or psuu:Psuf_007680

6. Thiamine Pyrophosphokinase (rxn32226_c), EC 2.7.6.2
   ATP + Thiamin ⇌ AMP + TPP + H+  (cytosol)
   Genes: fth:FTH_1431

7. Thiamin Diphosphate Phosphohydrolase (rxn31790_c), EC 3.6.1.15
   H2O + TPP ⇌ Phosphate + H+ + Thiamine phosphate  (cytosol)
   Genes: ftl:FTL_1580 or psuu:Psuf_007680

8. rxn40448_c
   H2O + 2-carboxylate-4-methyl-5-beta-(ethyl adenosine 5-diphosphate) thiazole → AMP + 2 H+ + 2-(2-Carboxy-4-methylthiazol-5-yl)ethyl phosphate  (cytosol)